Acarbose and validamycin biosynthesis - Burkholderia mallei 2000031063
KEGG pathway bmai00525
Organism: Burkholderia mallei 2000031063 (Prokaryotes > Bacteria > Betaproteobacteria > Burkholderia)
The steps and any description are KEGG's general ones. This genome's genes are matched to them by orthology.
Class: Metabolism > Biosynthesis of other secondary metabolites

Reactions
D-Glucose 1-phosphate => dTDP-glucose. dTTP + D-Glucose 1-phosphate <=> Diphosphate + dTDP-glucose (R02328, EC 2.7.7.24). Catalysed by glucose-1-phosphate thymidylyltransferase: DM57_789.
dTDP-glucose => dTDP-4-oxo-6-deoxy-D-glucose. dTDP-glucose <=> dTDP-4-oxo-6-deoxy-D-glucose + H2O (R06513, EC 4.2.1.46). Catalysed by dTDP-glucose 4,6-dehydratase: DM57_790.
